One subsystem of AGORA2 Haemophilus influenzae PittHH, a genome-scale metabolic model of Haemophilus influenzae PittHH, version 2.01: 60 reactions and 24 genes.
Reactions are grouped by the subsystem they have in other AGORA2 strains.

reaction | equation | compartment | EC | gene rule | PMID
2,3-Cyclic UMP 3-nucleotidohydrolase | 2,3-cyclic UMP(1-) + H2O → 3-UMP(2-) + H+ | cytoplasm | 3.1.4.16 | CGSHIHH_RS08625 | -
2,3-Cyclic CMP 3-nucleotidohydrolase | 2,3-Cyclic CMP + H2O → 3-cmp + H+ | cytoplasm | 3.1.4.16 | CGSHIHH_RS08625 | -
2,3-Cyclic AMP 3-nucleotidohydrolase | 2,3-Cyclic AMP + H2O → 3-AMP(2-) + H+ | cytoplasm | 3.1.4.16 | CGSHIHH_RS08625 | -
2,3-Cyclic GMP 3-nucleotidohydrolase | 2,3-Cyclic GMP + H2O → 3-GMP + H+ | cytoplasm | 3.1.4.16 | CGSHIHH_RS08625 | -
Adenylate Kinase | AMP + ATP ⇌ 2 ADP | cytoplasm | 2.7.4.3 | 374932.4.334_17.peg | -
adenylate kinase (Inorganic triphosphate) | AMP + triphosphate(5-) ⇌ ADP + Diphosphate | cytoplasm | 2.7.4.3 | CGSHIHH_RS01535 | -
Adentylate Kinase (GTP) | AMP + GTP ⇌ ADP + GDP | cytoplasm | 2.7.4.10, 2.7.4.4 | 374932.4.334_17.peg | -
Adenylate Cyclase | ATP → 3,5-cyclic AMP(1-) + Diphosphate | cytoplasm | 4.6.1.1 | CGSHIHH_RS06480 or CGSHIHH_RS06480 | -
ADPribose Diphosphatase | ADPribose + H2O → AMP + 2 H+ + alpha-D-Ribose 5-phosphate | cytoplasm | 3.6.1.13 | CGSHIHH_RS01295 | -
Adenylosuccinate Synthase | L-aspartate + GTP + IMP → N6-(1,2-Dicarboxyethyl)-AMP + GDP + 2 H+ + phosphate | cytoplasm | 6.3.4.4 | 374932.4.1451.peg | -
Ap4A hydrolase | P(1),P(4)-bis(5-adenosyl) tetraphosphate(4-) + H2O → 2 ADP + 2 H+ | cytoplasm | 3.6.1.41 | CGSHIHH_RS06175 | -
3, 5-Bisphosphate Nucleotidase | H2O + adenosine 3,5-bismonophosphate(4-) → AMP + phosphate | cytoplasm | 3.1.3.7, 3.1.3.97 | CGSHIHH_RS06140 | -
ATPcytidine 5-Phosphotransferase | ATP + Cytidine → ADP + CMP + H+ | cytoplasm | 2.7.1.213, 2.7.1.48 | CGSHIHH_RS08420 | -
cytidine kinase (GTP) | Cytidine + GTP → CMP + GDP + H+ | cytoplasm | 2.7.1.213, 2.7.1.48 | CGSHIHH_RS08420 | -
Cytidylate Kinase (CMP) | ATP + CMP ⇌ ADP + CDP | cytoplasm | 2.7.4.14, 2.7.4.25 | CGSHIHH_RS03970 | -
adenylate kinase (CTP) | AMP + CTP ⇌ ADP + CDP | cytoplasm | - | 374932.4.334_17.peg | -
Nucleoside-Diphosphate Kinase (ATP:CDP) | ATP + CDP ⇌ ADP + CTP | cytoplasm | 2.7.4.6 | CGSHIHH_RS04300 | -
dCTP deaminase | CTP + H2O + H+ → Ammonium + UTP | cytoplasm | 3.5.4.13 | CGSHIHH_RS08425 | -
CTP Synthase (NH3) | ATP + Ammonium + UTP → ADP + CTP + 2 H+ + phosphate | cytoplasm | 6.3.4.2 | CGSHIHH_RS01970 | -
ribonucleoside-triphosphate reductase (CTP) | CTP + Reduced thioredoxin → dCTP + H2O + Oxidized thioredoxin | cytoplasm | 1.17.4.2 | CGSHIHH_RS03050 | -
adenylate kinase (dCTP) | AMP + dCTP ⇌ ADP + dCDP | cytoplasm | - | 374932.4.334_17.peg | -
Cytidylate Kinase (dCMP) | ATP + dCMP ⇌ ADP + dCDP | cytoplasm | 2.7.4.13, 2.7.4.14, 2.7.4.25 | CGSHIHH_RS03970 | -
Nucleoside-Diphosphate Kinase (ATP:dCDP) | ATP + dCDP ⇌ ADP + dCTP | cytoplasm | 2.7.4.6 | CGSHIHH_RS04300 | -
dCTP deaminase | dCTP + H2O + H+ → dUTP + Ammonium | cytoplasm | 3.5.4.13 | CGSHIHH_RS08425 | -
adenylate kinase (dUTP) | AMP + dUTP ⇌ ADP + dUDP | cytoplasm | - | 374932.4.334_17.peg | -
Nucleoside-Diphosphate Kinase (ATP:dUDP) | ATP + dUDP ⇌ ADP + dUTP | cytoplasm | 2.7.4.6 | CGSHIHH_RS04300 | -
UTPcytidine 5-phosphotransferase | Cytidine + UTP → CMP + H+ + UDP | cytoplasm | 2.7.1.48 | CGSHIHH_RS08420 | -
Nucleoside-Diphosphate Kinase (ATP:UDP) | ATP + UDP ⇌ ADP + UTP | cytoplasm | 2.7.4.6 | 374932.4.938_16.peg | -
ribonucleoside-triphosphate reductase (UTP) | Reduced thioredoxin + UTP → dUTP + H2O + Oxidized thioredoxin | cytoplasm | 1.17.4.2 | CGSHIHH_RS03050 | -
Uridine triphosphate:AMP phosphotransferase | AMP + UTP ⇌ ADP + UDP | cytoplasm | 2.7.4.10 | 374932.4.334_17.peg | -
Deoxyguanylate Kinase (dGMP:ATP) | ATP + dGMP ⇌ ADP + dGDP | cytoplasm | 2.7.4.12, 2.7.4.13, 2.7.4.8 | CGSHIHH_RS03440 | -
adenylate kinase (dGTP) | AMP + dGTP ⇌ ADP + dGDP | cytoplasm | - | 374932.4.334_17.peg | -
Nucleoside-Diphosphate Kinase (ATP:dGDP) | ATP + dGDP ⇌ ADP + dGTP | cytoplasm | 2.7.4.6 | CGSHIHH_RS04300 | -
Deoxyuridine Phosphorylase | Deoxyuridine + phosphate ⇌ 2-Deoxy-D-ribose 1-phosphate + uracil | cytoplasm | 2.4.2.1, 2.4.2.2, 2.4.2.3, 2.4.2.4 | CGSHIHH_RS06340 | -
IMP Dehydrogenase | H2O + IMP + NAD+ → H+ + NADH + Xanthosine 5-phosphate | cytoplasm | 1.1.1.205 | 374932.4.1170_19.peg | -
GMP Synthase | ATP + L-glutamine + H2O + Xanthosine 5-phosphate → AMP + L-glutamate + GMP + 2 H+ + Diphosphate | cytoplasm | 6.3.5.2 | 374932.4.1171_17.peg | -
Guanylate Kinase (GMP:ATP) | ATP + GMP ⇌ ADP + GDP | cytoplasm | 2.7.4.8 | CGSHIHH_RS03440 | -
guanylate kinase (GMPdATP) | dATP + GMP ⇌ dADP + GDP | cytoplasm | 2.7.4.8 | CGSHIHH_RS03440 | -
adenylate kinase (dATP) | AMP + dATP ⇌ ADP + dADP | cytoplasm | - | 374932.4.334_17.peg | -
Nucleoside-Diphosphate Kinase (ATP:dADP) | ATP + dADP ⇌ ADP + dATP | cytoplasm | 2.7.4.6 | CGSHIHH_RS04300 | -
ATP:AMP Phosphotransferase Ec:2.7.4.11 | ATP + dAMP(2-) ⇌ ADP + dADP | cytoplasm | 2.7.4.11 | CGSHIHH_RS01535 | -
5-Nucleotidase (GMP) | GMP + H2O → Guanosine + phosphate | cytoplasm | 3.1.3.5 | CGSHIHH_RS06015 | -
5-Nucleotidase (XMP) | H2O + Xanthosine 5-phosphate → phosphate + xanthosine | cytoplasm | 3.1.3.5 | CGSHIHH_RS06015 | -
Purine-Nucleoside Phosphorylase (Xanthosine) | phosphate + xanthosine ⇌ alpha-D-Ribose 1-phosphate + Xanthine | cytoplasm | 2.4.2.-, 2.4.2.1 | CGSHIHH_RS06340 | -
Purine-Nucleoside Phosphorylase (Adenosine) | Adenosine + phosphate ⇌ Adenine + alpha-D-Ribose 1-phosphate | cytoplasm | 2.4.2.1 | CGSHIHH_RS06340 | -
Nucleoside-Diphosphate Kinase (ATP:GDP) | ATP + GDP ⇌ ADP + GTP | cytoplasm | 2.7.4.6 | CGSHIHH_RS04300 | -
5-Nucleotidase (dAMP) | dAMP(2-) + H2O → 2-deoxyadenosine + phosphate | cytoplasm | 3.1.3.5, 3.1.3.89 | CGSHIHH_RS06015 | -
5-Nucleotidase (AMP) | AMP + H2O → Adenosine + phosphate | cytoplasm | 3.1.3.5 | CGSHIHH_RS06015 | -
5-Nucleotidase (dGMP) | dGMP + H2O → Deoxyguanosine + phosphate | cytoplasm | 3.1.3.5, 3.1.3.89 | CGSHIHH_RS06015 | -
guanosine-3,5-bis(diphosphate) 3-diphosphatase | H2O + Guanosine 3,5-bis(diphosphate) → GDP + Diphosphate | cytoplasm | 3.1.7.2 | CGSHIHH_RS03450 | -
ribonucleoside-triphosphate reductase (ATP) | ATP + Reduced thioredoxin → dATP + H2O + Oxidized thioredoxin | cytoplasm | 1.17.4.2 | CGSHIHH_RS03050 | -
ribonucleoside-triphosphate reductase (GTP) | GTP + Reduced thioredoxin → dGTP + H2O + Oxidized thioredoxin | cytoplasm | 1.17.4.2 | CGSHIHH_RS03050 | -
Sulfate Adenylyltransferase | ATP + H+ + sulfate → 5-adenylyl sulfate(2-) + Diphosphate | cytoplasm | 2.7.7.4 | - | -
Thymidylate Synthase | dUMP + 5,10-Methylenetetrahydrofolate → 7,8-Dihydrofolate + dTMP | cytoplasm | 2.1.1.45 | 374932.4.908_20.peg | -
DTMP Kinase | ATP + dTMP → ADP + dTDP | cytoplasm | 2.7.4.12, 2.7.4.13, 2.7.4.9 | CGSHIHH_RS01020 | -
adenylate kinase (dTTP) | AMP + dTTP ⇌ ADP + dTDP | cytoplasm | - | 374932.4.334_17.peg | -
Nucleoside-Diphosphate Kinase (ATP:dTDP) | ATP + dTDP ⇌ ADP + dTTP | cytoplasm | 2.7.4.6 | CGSHIHH_RS04300 | -
uridylate kinase (UMP) | ATP + UMP → ADP + UDP | cytoplasm | 2.7.4.22 | 374932.4.437_15.peg | -
ITPcytidine 5-phosphotransferase | Cytidine + ITP(3-) → CMP + H+ + IDP(3-) | cytoplasm | 2.7.4.14 | CGSHIHH_RS03970 | -
Nucleoside-Diphosphate Kinase (ATP:IDP) | ATP + IDP(3-) ⇌ ADP + ITP(3-) | cytoplasm | 2.7.4.6 | CGSHIHH_RS04300 | -

Subsystem: Nucleotide interconversion